Sulfur metabolism in Salmonella enterica subsp enterica serovar Paratyphi A str AKU 12601
Subsystem of AGORA2 Salmonella enterica subsp enterica serovar Paratyphi A str AKU 12601, a genome-scale metabolic model of Salmonella enterica subsp enterica serovar Paratyphi A str AKU 12601, version 2.01. It holds 6 reactions and 8 genes.

1. Adenosine phosphosulfate reductase (Menaquinol), EC 1.8.4.8
   Menaquinol 8 + Phosphoadenosine phosphosulfate -> 2 H+ + Menaquinone 8 + adenosine 3,5-bismonophosphate(4-) + Sulfite  (cytosol)
   Genes: 554290.9.2990_12.peg

2. sulfite reductase (NADPH2), EC 1.8.1.2
   5 H+ + 3 NADPH + Sulfite -> 3 H2O + Hydrogen sulfide + 3 NADP+  (cytosol)
   Genes: 554290.9.2991_14.peg or 554290.9.2992_15.peg

3. Thiosulfate Sulfurtransferase, EC 2.8.1.1
   hydrogen cyanide + thiosulfate(2-) <-> H+ + Sulfite + thiocyanate  (cytosol)
   Genes: SSPA_RS17125
   MetaNetX MNXR68599

4. Sulfate adenyltransferase, EC 2.7.7.4
   ATP + GTP + H2O + sulfate -> 5-adenylyl sulfate(2-) + GDP + phosphate + Diphosphate  (cytosol)
   Genes: SSPA_RS14160 and SSPA_RS14155
   MetaNetX MNXR69878

5. AMP,sulfite:thioredoxin-disulfide oxidoreductase(adenosine-5-phosphosulfate-forming), EC 1.8.4.10
   H2O + Phosphoadenosine phosphosulfate + Reduced thioredoxin -> AMP + 2 H+ + phosphate + Sulfite + Oxidized thioredoxin  (cytosol)
   Genes: SSPA_RS14215 and unknown gene
   MetaNetX MNXR81713

6. Thioredoxin reductase (EC 1.8.1.9)
   H+ + NADPH + Oxidized thioredoxin <-> NADP+ + Reduced thioredoxin  (cytosol)
   Genes: SSPA_RS09215
   MetaNetX MNXR84310

Genes: 554290.9.2990_12.peg, SSPA_RS14215, SSPA_RS14160, SSPA_RS14155, 554290.9.2991_14.peg, 554290.9.2992_15.peg, SSPA_RS17125, SSPA_RS09215